De Novo Triacylglycerol Biosynthesis TG(20:2(11Z,14Z)/24:1(15Z)/20:4(8Z,11Z,14Z,17Z)) (SMP0160425, PW162094)

Organism: Bos taurus
Category: Metabolite Pathway / Metabolic
Propagated by homology from SMP0034849

Description
A triglyceride (TG, triacylglycerol, TAG, or triacylglyceride) is an ester derived from glycerol and three fatty acids. Triglycerides are the main constituents of body fat in humans and other animals, as well as vegetable fat. They are also present in the blood to enable the bidirectional transference of adipose fat and blood glucose from the liver, and are a major component of human skin oils. (Wikipedia) De novo biosynthesis of triglycerides is also known as the phosphatidic acid pathway, and it is mainly associated with the liver and adipose tissue. All membrane-localized enzymes are coloured dark green in the image. First, dihydroxyacetone phosphate (or glycerone phosphate) from glycolysis is used by the cytosolic enzyme glycerol-3-phosphate dehydrogenase [NAD(+)] to synthesize sn-glycerol 3-phosphate. Second, the mitochondrial outer membrane enzyme glycerol-3-phosphate acyltransferase esterifies an acyl-group to the sn-1 position of sn-glycerol 3-phosphate to form 1-acyl-sn-glycerol 3-phosphate (lysophosphatidic acid or LPA). The next three steps are localized to the endoplasmic reticulum membrane. The enzyme 1-acyl-sn-glycerol-3-phosphate acyltransferase converts LPA into phosphatidic acid (1,2-diacyl-sn-glycerol 3-phosphate) by esterifying an acyl-group to the sn-2 position of the glycerol backbone. Next, magnesium-dependent phosphatidate phosphatase catalyzes the conversion of phosphatidic acid into diacylglycerol. Last, the enzyme diacylglycerol O-acyltransferase synthesizes triacylglycerol from diacylglycerol and a fatty acyl-CoA.

Reactions among these elements
1. Dihydroxyacetone phosphate + NADH => Glycerol 3-phosphate + NAD; catalyst: Glycerol-3-phosphate dehydrogenase [NAD(+)], cytoplasmic (GPD1)
2. Eicosadienoyl-CoA + Glycerol 3-phosphate => Coenzyme A + LysoPA(20:2(11Z,14Z)/0:0); catalyst: Glycerol-3-phosphate acyltransferase (GNPAT)
3. LysoPA(20:2(11Z,14Z)/0:0) + Nervonoyl-CoA => Coenzyme A + PA(20:2(11Z,14Z)/24:1(15Z)); catalyst: 1-Acyl-sn-glycerol-3-phosphate acyltransferase (AGPAT1)
4. PA(20:2(11Z,14Z)/24:1(15Z)) + Water => DG(20:2(11Z,14Z)/24:1(15Z)/0:0) + Phosphate; catalyst: Phosphatidate phosphatase
5. DG(20:2(11Z,14Z)/24:1(15Z)/0:0) + Eicosatetraenoyl-CoA => TG(20:2(11Z,14Z)/24:1(15Z)/20:4(8Z,11Z,14Z,17Z)) + Coenzyme A; catalyst: Diacylglycerol O-acyltransferase

Proteins
Glycerol-3-phosphate dehydrogenase [NAD(+)], cytoplasmic (GPD1, Q5EA88)

Metabolites
Coenzyme A; DG(20:2(11Z,14Z)/24:1(15Z)/0:0); Dihydroxyacetone phosphate; Eicosadienoyl-CoA; Eicosatetraenoyl-CoA; Glycerol 3-phosphate; Hydrogen Ion; LysoPA(20:2(11Z,14Z)/0:0); NAD; NADH; Nervonoyl-CoA; PA(20:2(11Z,14Z)/24:1(15Z)); Phosphate; TG(20:2(11Z,14Z)/24:1(15Z)/20:4(8Z,11Z,14Z,17Z)); Water

References
PMID 16305752, PMID 16276094, PMID 11860120, PMID 19393038, PMID 11827942, PMID 12077321